Pathway: Phenylalanine metabolism - Pseudarthrobacter sp. NIBRBAC000502770
KEGG pathway psnb00360
Organism: Pseudarthrobacter sp. NIBRBAC000502770 (Prokaryotes > Bacteria > Actinomycetota > Pseudarthrobacter)
Derived from the reference map by orthology, which does not show that the pathway is active here.
Only part of this genome's gene assignments is listed here.
Class: Metabolism > Amino acid metabolism

Reactions
Phenylacetic acid => Phenylacetyl-CoA. ATP + Phenylacetic acid + CoA <=> AMP + Diphosphate + Phenylacetyl-CoA (R02539, EC 6.2.1.30). Catalysed by phenylacetate-CoA ligase: paaF (NIBR502770_14300).
Phenylacetyl-CoA => 2-(1,2-Epoxy-1,2-dihydrophenyl)acetyl-CoA. Phenylacetyl-CoA + Oxygen + NADPH + H+ <=> 2-(1,2-Epoxy-1,2-dihydrophenyl)acetyl-CoA + H2O + NADP+ (R09838, EC 1.14.13.149). Catalysed by ring-1,2-phenylacetyl-CoA epoxidase subunit PaaA: paaA (NIBR502770_13785); ring-1,2-phenylacetyl-CoA epoxidase subunit PaaC: paaC (NIBR502770_13775); ring-1,2-phenylacetyl-CoA epoxidase subunit PaaD: paaJ (NIBR502770_13770); ring-1,2-phenylacetyl-CoA epoxidase subunit PaaE: paaK (NIBR502770_13765).
Phenylpyruvate <=> L-Phenylalanine. L-Phenylalanine + 2-Oxoglutarate <=> Phenylpyruvate + L-Glutamate (R00694, EC 2.6.1.1). Catalysed by aspartate aminotransferase: NIBR502770_12550.
2-Phenylacetamide => Phenylacetic acid. 2-Phenylacetamide + H2O <=> Phenylacetic acid + Ammonia (R02540, EC 3.5.1.4). Catalysed by amidase: NIBR502770_18175.
L-Phenylalanine => 2-Phenylacetamide. L-Phenylalanine + Oxygen <=> 2-Phenylacetamide + CO2 (R00698, EC 1.11.1.21). Catalysed by catalase-peroxidase: katG (NIBR502770_15510).
